newOryzae (nachonase/corOryzae): Fatty acid biosynthesis
Organism: an organism or community that the file does not name
24 reactions and 32 genes.

reaction | equation | compartment | EC | gene rule | PMID
r0821: butanoyl-CoA:oxygen 2-oxidoreductase | crotonoyl-coa + fadh2 => butyryl-coa + fad | mitochondria | 1.3.99.2 | OAory_01003450 | -
r0822: biotin-carboxyl-carrier-protein:carbon-dioxide ligase (ADP-forming) | atp + co2 + h2o + holo-[carboxylase] => adp + carboxybiotin-carboxyl-carrier protein + phosphate | cytosol | 6.3.4.14 | OAory_01094140 | -
r0824: stearoyl-CoA 9-desaturase | heptadecanoyl-[acp] + nadh + o2 => 2 h2o + heptadecenoyl-[acp] + nad(+) | cytosol | 1.14.19.1 | OAory_01010050 or OAory_01031610 or OAory_01083720 | -
R01280_c: Palmitate:CoA ligase (AMP-forming) | atp + coenzyme a + hexadecanoic acid => amp + diphosphate + palmitoyl-coa | cytosol | 6.2.1.3 | OAory_01081560 or OAory_01092700 | -
r1187_bccDraftFromAoryzae: Biotin carboxylase | atp + co2 + holo-[carboxylase] => adp + carboxybiotin-carboxyl-carrier protein + phosphate | cytosol | 6.3.4.14 | OAory_01094140 | -
r1189_bccDraftFromAoryzae: 3-oxoacyl-[acyl-carrier-protein] reductase | nadph + 3-oxoacyl-[acp] <=> 3-hydroxybutyryl-[acp] + nadp(+) | cytosol | 1.1.1.100 | OAory_01030400 or OAory_01042020 or (OAory_01055150 and OAory_01023440 and OAory_01048940) or OAory_01062200 or (OAory_01071690 and OAory_01012530 and OAory_01041140) or OAory_01090450 or (OAory_01090450 and OAory_01041140) | -
R04533_c: (3R)-3-Hydroxybutanoyl-[acyl-carrier protein]:NADP+ oxidoreductase | nadp(+) + 3-hydroxybutanoyl-[acp] => acetoacetyl-[acp] + nadph | cytosol | 1.1.1.100, 2.3.1.-, 2.3.1.85, 2.3.1.86 | OAory_01038040 or OAory_01039070 or OAory_01039620 or OAory_01041140 or OAory_01061460 or OAory_01072760 or OAory_01087130 or OAory_01087550 or OAory_01090450 | -
R04964_c: (3R)-3-Hydroxydodecanoyl-[acyl-carrier-protein]:NADP+ oxidoreductase | nadp(+) + 3-hydroxydodecanoyl-[acp] => nadph + 3-oxododecanoyl-[acp] | cytosol | 1.1.1.100, 2.3.1.-, 2.3.1.85, 2.3.1.86 | OAory_01038040 or OAory_01039070 or OAory_01039500 or OAory_01039620 or OAory_01041140 or OAory_01061460 or OAory_01072760 or OAory_01072770 or OAory_01087130 or OAory_01087480 or OAory_01087550 or OAory_01090450 | -
r1194_bccDraftFromAoryzae: Fatty-acid synthase | acetyl-[acp] + malonyl-[acp] + 2 nadph => acyl-carrier protein + butyryl-[acp] + co2 + h2o + 2 nadp(+) | cytosol | 2.3.1.85 | OAory_01039070 or OAory_01039500 or OAory_01039620 or OAory_01072760 or (OAory_01072760 and OAory_01039070) or OAory_01072770 or (OAory_01072770 and OAory_01072770) or (OAory_01087480 and OAory_01039070) or (OAory_01087480 and OAory_01039500) or OAory_01087550 or (OAory_01087550 and OAory_01039070) or (OAory_01087550 and OAory_01039080) | -
R01626_c: Malonyl-CoA:[acyl-carrier-protein] S-malonyltransferase | acyl-carrier protein + malonyl-coa => coenzyme a | cytosol | 2.3.1.-, 2.3.1.39, 2.3.1.85, 2.3.1.86 | OAory_01031110 or OAory_01039500 or OAory_01072770 or OAory_01087480 | -
r1201_bccDraftFromAoryzae: Fatty-acid synthase | butyryl-[acp] + malonyl-[acp] + 2 nadph => acyl-carrier protein + co2 + h2o + hexanoyl-[acp] + 2 nadp(+) | cytosol | 2.3.1.85 | OAory_01039070 or OAory_01039500 or OAory_01039620 or OAory_01072760 or (OAory_01072760 and OAory_01039070) or OAory_01072770 or (OAory_01072770 and OAory_01072770) or (OAory_01087480 and OAory_01039070) or (OAory_01087480 and OAory_01039500) or OAory_01087550 or (OAory_01087550 and OAory_01039070) or (OAory_01087550 and OAory_01039080) | -
r1208_bccDraftFromAoryzae: Fatty-acid synthase | hexanoyl-[acp] + malonyl-[acp] + 2 nadph => acyl-carrier protein + co2 + h2o + 2 nadp(+) + octanoyl-[acp] | cytosol | 2.3.1.85 | OAory_01039070 or OAory_01039500 or OAory_01039620 or OAory_01072760 or (OAory_01072760 and OAory_01039070) or OAory_01072770 or (OAory_01072770 and OAory_01072770) or (OAory_01087480 and OAory_01039070) or (OAory_01087480 and OAory_01039500) or OAory_01087550 or (OAory_01087550 and OAory_01039070) or (OAory_01087550 and OAory_01039080) | -
r1215_bccDraftFromAoryzae: Fatty-acid synthase | malonyl-[acp] + 2 nadph + octanoyl-[acp] => acyl-carrier protein + co2 + decanoyl-[acp] + h2o + 2 nadp(+) | cytosol | 2.3.1.85 | OAory_01039070 or OAory_01039500 or OAory_01039620 or OAory_01072760 or (OAory_01072760 and OAory_01039070) or OAory_01072770 or (OAory_01072770 and OAory_01072770) or (OAory_01087480 and OAory_01039070) or (OAory_01087480 and OAory_01039500) or OAory_01087550 or (OAory_01087550 and OAory_01039070) or (OAory_01087550 and OAory_01039080) | -
r1222_bccDraftFromAoryzae: Fatty-acid synthase | decanoyl-[acp] + malonyl-[acp] + 2 nadph => acyl-carrier protein + co2 + h2o + lauroyl-[acp] + 2 nadp(+) | cytosol | 2.3.1.85 | OAory_01039070 or OAory_01039500 or OAory_01039620 or OAory_01072760 or (OAory_01072760 and OAory_01039070) or OAory_01072770 or (OAory_01072770 and OAory_01072770) or (OAory_01087480 and OAory_01039070) or (OAory_01087480 and OAory_01039500) or OAory_01087550 or (OAory_01087550 and OAory_01039070) or (OAory_01087550 and OAory_01039080) | -
r1229_bccDraftFromAoryzae: Fatty-acid synthase | lauroyl-[acp] + malonyl-[acp] + 2 nadph => acyl-carrier protein + co2 + h2o + myristoyl-[acp] + 2 nadp(+) | cytosol | 2.3.1.85 | OAory_01039070 or OAory_01039500 or OAory_01039620 or OAory_01072760 or (OAory_01072760 and OAory_01039070) or OAory_01072770 or (OAory_01072770 and OAory_01072770) or (OAory_01087480 and OAory_01039070) or (OAory_01087480 and OAory_01039500) or OAory_01087550 or (OAory_01087550 and OAory_01039070) or (OAory_01087550 and OAory_01039080) | -
r1236_bccDraftFromAoryzae: Fatty-acid synthase | malonyl-[acp] + myristoyl-[acp] + 2 nadph => acyl-carrier protein + co2 + h2o + 2 nadp(+) + palmitoyl-[acp] | cytosol | 2.3.1.85 | OAory_01039070 or OAory_01039500 or OAory_01039620 or OAory_01072760 or (OAory_01072760 and OAory_01039070) or OAory_01072770 or (OAory_01072770 and OAory_01072770) or (OAory_01087480 and OAory_01039070) or (OAory_01087480 and OAory_01039500) or OAory_01087550 or (OAory_01087550 and OAory_01039070) or (OAory_01087550 and OAory_01039080) | -
r0826: stearoyl-CoA 9-desaturase | nadh + o2 + palmitoyl-[acp] => 2 h2o + hexadecenoyl-[acp] + nad(+) | cytosol | 1.14.19.1 | OAory_01010050 or OAory_01031610 or OAory_01046260 or OAory_01083720 | -
r0827: oleate delta-12 desaturase | hexadecenoyl-[acp] + nadh + o2 => 2 h2o + hexadecadienoyl-[acp] + nad(+) | cytosol | 1.14.19.3 | OAory_01043420 or OAory_01106610 | -
r1243_bccDraftFromAoryzae: Fatty-acid synthase | malonyl-[acp] + 2 nadph + palmitoyl-[acp] => acyl-carrier protein + co2 + h2o + 2 nadp(+) + stearoyl-[acp] | cytosol | 2.3.1.85 | OAory_01039070 or OAory_01039500 or OAory_01039620 or OAory_01072760 or (OAory_01072760 and OAory_01039070) or OAory_01072770 or (OAory_01072770 and OAory_01072770) or (OAory_01087480 and OAory_01039070) or (OAory_01087480 and OAory_01039500) or OAory_01087550 or (OAory_01087550 and OAory_01039070) or (OAory_01087550 and OAory_01039080) | -
r0823: stearoyl-CoA 9-desaturase | nadh + o2 + stearoyl-[acp] => 2 h2o + nad(+) + octadecenoyl-[acp] | cytosol | 1.14.19.1 | OAory_01010050 or OAory_01031610 or OAory_01046260 or OAory_01083720 | -
r0825: oleate delta-12 desaturase | nadh + o2 + octadecenoyl-[acp] => 2 h2o + nad(+) + linoleoyl-[acp] | cytosol | 1.14.19.3 | OAory_01043420 or OAory_01106610 | -
r0828: stearoyl-CoA 15-desaturase | nadh + o2 + linoleoyl-[acp] => 2 h2o + nad(+) + octadecadienoyl-[acp] | cytosol | 1.14.19.- | OAory_01043420 or OAory_01106610 | -
r1248_bccDraftFromAoryzae: Oleate delta-12 desaturase | nadh + o2 + octadecenoyl-[acp] => 2 h2o + nad(+) + octadecadienoyl-[acp] | cytosol | 1.14.19.3 | OAory_01043420 or OAory_01106610 | -
r1281: Acetyl coenzyme A-acyl-carrier-protein transacylase | h2o + linolenoyl-[acp] => acyl-carrier protein + octadecatrienoic acid | cytosol | 3.1.2.14 | OAory_01039500 or OAory_01072770 or OAory_01087480 | -

Genes: OAory_01003450, OAory_01094140, OAory_01010050, OAory_01031610, OAory_01046260, OAory_01083720, OAory_01043420, OAory_01106610, OAory_01081560, OAory_01092700, OAory_01031110, OAory_01039500, OAory_01072770, OAory_01087480, OAory_01038040, OAory_01039070, OAory_01039620, OAory_01041140, OAory_01061460, OAory_01072760, OAory_01087130, OAory_01087550, OAory_01090450, OAory_01030400, OAory_01042020, OAory_01055150, OAory_01023440, OAory_01048940, OAory_01062200, OAory_01071690, OAory_01012530, OAory_01039080